Fatty acid elongation (even-chain) in Homo sapiens
Subsystem of blankName (saracardoso/Metabolic_Models), a genome-scale metabolic model of Homo sapiens. It holds 20 reactions and 15 genes.

1. MAR02190, EC 2.3.1.199
   H+ + malonyl-CoA + palmitoyl-CoA -> 3-oxooctadecanoyl-CoA + CO2 + CoA  (cytosol)
   Genes: ELOVL5 or ELOVL1 or ELOVL4 or ELOVL3 or ELOVL7 or ELOVL6 or ELOVL2
   Evidence: PMID 16564093, 19505953, 17583696, 12032166, 11567032
   KEGG R07758; MetaNetX MNXR124433 Closed in the default model.

2. MAR02191, EC 1.1.1.330
   3-oxooctadecanoyl-CoA + H+ + NADPH -> 3-hydroxyoctadecanoyl-CoA + NADP+  (cytosol)
   Genes: HSD17B12
   Evidence: PMID 10479480, 12482854
   Rhea 35301, 35299; KEGG R07759; MetaNetX MNXR103465 Closed in the default model.

3. MAR02193, EC 4.2.1.134
   3-hydroxyoctadecanoyl-CoA -> (2E)-octadecenoyl-CoA + H2O  (cytosol)
   Genes: HACD3 or HIGD2A or HACD1 or HACD4 or HACD2
   Evidence: PMID 16564093, 4379659
   Rhea 35348, 35347; KEGG R07760 Closed in the default model.

4. MAR02194, EC 1.3.1.93
   (2E)-octadecenoyl-CoA + H+ + NADPH -> NADP+ + stearoyl-CoA  (cytosol)
   Genes: TECR or TECRL
   Evidence: PMID 12482854, 10479480
   KEGG R07761; MetaNetX MNXR97895

5. MAR02201, EC 2.3.1.199
   H+ + malonyl-CoA + stearoyl-CoA -> 3-oxoeicosanoyl-CoA + CO2 + CoA  (cytosol)
   Genes: ELOVL5 or ELOVL1 or ELOVL4 or ELOVL3 or ELOVL7 or ELOVL6 or ELOVL2
   Evidence: PMID 10479480
   MetaNetX MNXR103450

6. MAR02202, EC 1.1.1.330
   3-oxoeicosanoyl-CoA + H+ + NADPH -> 3-hydroxyeicosanoyl-CoA + NADP+  (cytosol)
   Genes: HSD17B12
   Evidence: PMID 10479480
   MetaNetX MNXR103451

7. MAR02203, EC 4.2.1.134
   3-hydroxyeicosanoyl-CoA -> (2E)-eicosenoyl-CoA + H2O  (cytosol)
   Genes: HACD3 or HIGD2A or HACD1 or HACD4 or HACD2
   Evidence: PMID 10479480
   MetaNetX MNXR103452

8. MAR02204, EC 1.3.1.93
   (2E)-eicosenoyl-CoA + H+ + NADPH -> eicosanoyl-CoA + NADP+  (cytosol)
   Genes: TECR or TECRL
   Evidence: PMID 10479480
   Rhea 39180, 39179; MetaNetX MNXR103453

9. MAR02205, EC 2.3.1.199
   eicosanoyl-CoA + H+ + malonyl-CoA -> 3-oxodocosanoyl-CoA + CO2 + CoA  (cytosol)
   Genes: ELOVL5 or ELOVL1 or ELOVL4 or ELOVL3 or ELOVL7 or ELOVL6 or ELOVL2
   Evidence: PMID 10479480, 19826053
   Rhea 35328, 35327; MetaNetX MNXR103454

10. MAR02208, EC 1.1.1.330
   3-oxodocosanoyl-CoA + H+ + NADPH -> 3-hydroxydocosanoyl-CoA + NADP+  (cytosol)
   Genes: HSD17B12
   Evidence: PMID 10479480
   Rhea 35345, 35343; MetaNetX MNXR103455

11. MAR02209, EC 4.2.1.134
   3-hydroxydocosanoyl-CoA -> (2E)-docosenoyl-CoA + H2O  (cytosol)
   Genes: HACD3 or HIGD2A or HACD1 or HACD4 or HACD2
   Evidence: PMID 10479480
   MetaNetX MNXR103456

12. MAR02210, EC 1.3.1.93
   (2E)-docosenoyl-CoA + H+ + NADPH -> docosanoyl-CoA + NADP+  (cytosol)
   Genes: TECR or TECRL
   Evidence: PMID 10479480
   Rhea 39192, 39191; MetaNetX MNXR103457

13. MAR02211, EC 2.3.1.199
   docosanoyl-CoA + H+ + malonyl-CoA -> 3-oxotetracosanoyl-CoA + CO2 + CoA  (cytosol)
   Genes: ELOVL5 or ELOVL1 or ELOVL4 or ELOVL3 or ELOVL7 or ELOVL6 or ELOVL2
   Evidence: PMID 10479480
   Rhea 36508, 36507; MetaNetX MNXR103458

14. MAR02212, EC 1.1.1.330
   3-oxotetracosanoyl-CoA + H+ + NADPH -> 3-hydroxytetracosanoyl-CoA + NADP+  (cytosol)
   Genes: HSD17B12
   Evidence: PMID 10479480
   MetaNetX MNXR103459

15. MAR02213, EC 4.2.1.134
   3-hydroxytetracosanoyl-CoA -> (2E)-tetracosenoyl-CoA + H2O  (cytosol)
   Genes: HACD3 or HIGD2A or HACD1 or HACD4 or HACD2
   Evidence: PMID 10479480
   MetaNetX MNXR103460

16. MAR02214, EC 1.3.1.93
   (2E)-tetracosenoyl-CoA + H+ + NADPH -> NADP+ + tetracosanoyl-CoA  (cytosol)
   Genes: TECR or TECRL
   Evidence: PMID 10479480
   Rhea 39204, 39203; MetaNetX MNXR103461

17. MAR02215, EC 2.3.1.199
   H+ + malonyl-CoA + tetracosanoyl-CoA -> 3-oxohexacosanoyl-CoA + CO2 + CoA  (cytosol)
   Genes: ELOVL5 or ELOVL1 or ELOVL4 or ELOVL3 or ELOVL7 or ELOVL6 or ELOVL2
   Evidence: PMID 18728184, 16036915
   Rhea 36516, 36515

18. MAR02217, EC 1.1.1.330
   3-oxohexacosanoyl-CoA + H+ + NADPH -> 3-hydroxyhexacosanoyl-CoA + NADP+  (cytosol)
   Genes: HSD17B12

19. MAR02218, EC 4.2.1.134
   3-hydroxyhexacosanoyl-CoA -> (2E)-hexacosenoyl-CoA + H2O  (cytosol)
   Genes: HACD3 or HIGD2A or HACD1 or HACD4 or HACD2

20. MAR02219, EC 1.3.1.93
   (2E)-hexacosenoyl-CoA + H+ + NADPH -> hexacosanoyl-CoA + NADP+  (cytosol)
   Genes: TECR or TECRL
   Rhea 39216, 39215

Genes: ELOVL5, ELOVL1, ELOVL4, ELOVL3, ELOVL7, ELOVL6, ELOVL2, HSD17B12, HACD3, HIGD2A, HACD1, HACD4, HACD2, TECR, TECRL